A KEGG organism pathway
Organism: Xenorhabdus nematophila AN6/1 (Prokaryotes > Bacteria > Enterobacteria > Xenorhabdus)
The steps and any description are KEGG's general ones. This genome's genes are matched to them by orthology.

[Reaction sequence 1]
(1) Phosphatidate => CDP-diacylglycerol. CTP + Phosphatidate <=> Diphosphate + CDP-diacylglycerol (R01799, EC 2.7.7.41). Catalysed by phosphatidate cytidylyltransferase: cdsA (XNC2_3854).
(2) CDP-diacylglycerol => Phosphatidylserine. CDP-diacylglycerol + L-Serine <=> CMP + Phosphatidylserine (R01800, EC 2.7.8.8). Catalysed by CDP-diacylglycerol---serine O-phosphatidyltransferase: pssA (XNC2_1260).
(3) Phosphatidylserine => Phosphatidylethanolamine. Phosphatidylserine <=> Phosphatidylethanolamine + CO2 (R02055, EC 4.1.1.65). Catalysed by phosphatidylserine decarboxylase: psd (XNC2_0424).

[Further reactions]
  1,2-Diacyl-sn-glycerol => Phosphatidate. ATP + 1,2-Diacyl-sn-glycerol <=> ADP + Phosphatidate (R02240, EC 2.7.1.107). Catalysed by diacylglycerol kinase (ATP): dgkA (XNC2_3791).
  sn-Glycero-3-phosphocholine => sn-Glycerol 3-phosphate + Choline. sn-Glycero-3-phosphocholine + H2O <=> Choline + sn-Glycerol 3-phosphate (R01030, EC 3.1.4.46). Catalysed by glycerophosphoryl diester phosphodiesterase: glpQ (XNC2_0631).
  sn-Glycerol 3-phosphate <=> Glycerone phosphate. sn-Glycerol 3-phosphate + NAD+ <=> Glycerone phosphate + NADH + H+ (R00842, EC 1.1.1.94). Catalysed by glycerol-3-phosphate dehydrogenase (NAD(P)+): gpsA (XNC2_0144).
  1-Acyl-sn-glycerol 3-phosphate => Phosphatidate. Phosphatidate + CoA <=> 1-Acyl-sn-glycerol 3-phosphate + Acyl-CoA (R02241, EC 2.3.1.51). Catalysed by 1-acyl-sn-glycerol-3-phosphate acyltransferase: plsC (XNC2_3924).
  sn-Glycerol 3-phosphate <=> Glycerone phosphate. sn-Glycerol 3-phosphate + NADP+ <=> Glycerone phosphate + NADPH + H+ (R00844, EC 1.1.1.94). Catalysed by glycerol-3-phosphate dehydrogenase (NAD(P)+): gpsA.
  sn-Glycerol 3-phosphate <=> Glycerone phosphate. sn-Glycerol 3-phosphate + FAD <=> Glycerone phosphate + FADH2 (R00848, EC 1.1.5.3). Catalysed by glycerol-3-phosphate dehydrogenase: glpD (XNC2_4319).
  sn-Glycerol 3-phosphate => 1-Acyl-sn-glycerol 3-phosphate. sn-Glycerol 3-phosphate + Acyl-CoA <=> 1-Acyl-sn-glycerol 3-phosphate + CoA (R00851, EC 2.3.1.15). Catalysed by glycerol-3-phosphate O-acyltransferase: plsB (XNC2_3792).
  sn-Glycerol 3-phosphate => 1-Acyl-sn-glycerol 3-phosphate. Acyl phosphate + sn-Glycerol 3-phosphate <=> 1-Acyl-sn-glycerol 3-phosphate + Orthophosphate (R12241, EC 2.3.1.275). Catalysed by acyl phosphate:glycerol-3-phosphate acyltransferase: ygiH (XNC2_3944).
  sn-Glycero-3-phosphoethanolamine => Ethanolamine + sn-Glycerol 3-phosphate. sn-Glycero-3-phosphoethanolamine + H2O <=> Ethanolamine + sn-Glycerol 3-phosphate (R01470, EC 3.1.4.46). Catalysed by glycerophosphoryl diester phosphodiesterase: glpQ.
  2-Acyl-sn-glycero-3-phosphoethanolamine => Phosphatidylethanolamine. Acyl-[acyl-carrier protein] + 2-Acyl-sn-glycero-3-phosphoethanolamine <=> Acyl-carrier protein + Phosphatidylethanolamine (R04864, EC 2.3.1.40). Catalysed by acyl-[acyl-carrier-protein]-phospholipid O-acyltransferase / long-chain-fatty-acid--[acyl-carrier-protein] ligase: aas (XNC2_1233).
  CDP-diacylglycerol => Phosphatidylglycerophosphate. CDP-diacylglycerol + sn-Glycerol 3-phosphate <=> CMP + Phosphatidylglycerophosphate (R01801, EC 2.7.8.5). Catalysed by CDP-diacylglycerol---glycerol-3-phosphate 3-phosphatidyltransferase: pgsA (XNC2_2486).
  Phosphatidylglycerophosphate => Phosphatidylglycerol. Phosphatidylglycerophosphate + H2O <=> Phosphatidylglycerol + Orthophosphate (R02029, EC 3.1.3.27). Catalysed by phosphatidylglycerophosphatase A: pgpA (XNC2_0757).
  Phosphatidylglycerol => Cardiolipin. 2 Phosphatidylglycerol <=> Cardiolipin + Glycerol (R07390, EC 2.7.8.-). Catalysed by cardiolipin synthase A/B: cls (XNC2_2358).

[Other genes on the map]
  pldB (XNC2_0416): lysophospholipase L(2) [K01048; EC 3.1.1.5]

The pathway described above: Glycerophospholipid metabolism - Xenorhabdus nematophila AN6/1
KEGG pathway xnm00564
Class: Metabolism > Lipid metabolism

[Modules complete in this genome]
  Phosphatidylethanolamine (PE) biosynthesis, PA => PS => PE (M00093)
